Biosynthesis of secondary metabolites - Burkholderia sp. FERM BP-3421 (part 2 of 2)
KEGG pathway burf01110
Organism: Burkholderia sp. FERM BP-3421 (Prokaryotes > Bacteria > Betaproteobacteria > Burkholderia)
Derived from the reference map by orthology, which does not show that the pathway is active here.
Only part of this genome's gene assignments is listed here.

Further reactions:
- Dihydroclavaminic acid <=> Clavaminic acid. Dihydroclavaminic acid + Oxygen + 2-Oxoglutarate <=> Clavaminic acid + Succinate + CO2 + H2O (R05469, EC 1.14.11.21). Catalysed by clavaminate synthase: Bsp3421_005160.
- O-Phospho-L-homoserine <=> L-Threonine. O-Phospho-L-homoserine + H2O <=> L-Threonine + Orthophosphate (R01466, EC 4.2.3.1). Catalysed by threonine synthase: thrC (Bsp3421_004070).
- 2-Hydroxy-7-methoxy-5-methyl-1-naphthoate <=> 2-Hydroxy-7-methoxy-5-methyl-1-naphthoyl-CoA. ATP + 2-Hydroxy-7-methoxy-5-methyl-1-naphthoate + CoA <=> AMP + Diphosphate + 2-Hydroxy-7-methoxy-5-methyl-1-naphthoyl-CoA (R10771, EC 6.2.1.43). Catalysed by 2-hydroxy-7-methoxy-5-methyl-1-naphthoate---CoA ligase: Bsp3421_004627.
- Prephenate <=> L-Arogenate. Oxaloacetate + L-Arogenate <=> L-Aspartate + Prephenate (R01731, EC 2.6.1.57). Catalysed by aromatic-amino-acid transaminase: Bsp3421_001834, Bsp3421_003019.
- L-Arogenate <=> L-Phenylalanine. L-Arogenate <=> L-Phenylalanine + H2O + CO2 (R00691, EC 4.2.1.51, 4.2.1.91). Catalysed by cyclohexadienyl dehydratase: Bsp3421_006054; chorismate mutase / prephenate dehydratase: pheA.
- O-Acetyl-L-serine + Hydrogen sulfide <=> L-Cysteine. O-Acetyl-L-serine + Hydrogen sulfide <=> L-Cysteine + Acetate (R00897, EC 2.5.1.47). Catalysed by cysteine synthase: Bsp3421_004629.
- L-Glutamate + L-Cysteine => gamma-L-Glutamyl-L-cysteine. ATP + L-Glutamate + L-Cysteine <=> ADP + Orthophosphate + gamma-L-Glutamyl-L-cysteine (R00894, EC 6.3.2.2). Catalysed by glutamate---cysteine ligase: gshA (Bsp3421_005613), gshA (Bsp3421_005907).
- L-Histidine => Hercynine. L-Histidine + 3 S-Adenosyl-L-methionine + H+ <=> Hercynine + 3 S-Adenosyl-L-homocysteine (R01169, EC 2.1.1.44). Catalysed by L-histidine Nalpha-methyltransferase: egtD (Bsp3421_001046).
- trans,trans-Farnesyl diphosphate <=> di-trans,poly-cis-Undecaprenyl diphosphate. trans,trans-Farnesyl diphosphate + 8 Isopentenyl diphosphate <=> di-trans,poly-cis-Undecaprenyl diphosphate + 8 Diphosphate (R06447, EC 2.5.1.31). Catalysed by undecaprenyl diphosphate synthase: uppS (Bsp3421_003877).
- Acyl-carrier protein + Malonyl-CoA <=> Malonyl-[acyl-carrier protein]. Malonyl-CoA + Acyl-carrier protein <=> CoA + Malonyl-[acyl-carrier protein] (R01626, EC 2.3.1.39). Catalysed by [acyl-carrier-protein] S-malonyltransferase: fabD (Bsp3421_003539), mdcH (Bsp3421_003739).
- Acetyl-CoA <=> Malonyl-CoA. ATP + Acetyl-CoA + HCO3- <=> ADP + Orthophosphate + Malonyl-CoA (R00742, EC 6.4.1.2). Catalysed by acetyl-CoA carboxylase, biotin carboxylase subunit: accC (Bsp3421_006508); acetyl-CoA carboxylase carboxyl transferase subunit beta: accD (Bsp3421_002721); acetyl-CoA carboxylase biotin carboxyl carrier protein: accB (Bsp3421_006509).
- Acetaldehyde <=> Acetate. Acetaldehyde + NAD+ + H2O <=> Acetate + NADH + H+ (R00710, EC 1.2.1.3). Catalysed by aldehyde dehydrogenase (NAD+): Bsp3421_000473.
- Acetate <=> Acetyl-CoA. ATP + Acetate + CoA <=> AMP + Diphosphate + Acetyl-CoA (R00235, EC 6.2.1.1). Catalysed by acetyl-CoA synthetase: Bsp3421_003794.
- Propanoyl-CoA + Acetyl-CoA <=> 2-Methylacetoacetyl-CoA. Propanoyl-CoA + Acetyl-CoA <=> CoA + 2-Methylacetoacetyl-CoA (R00927, EC 2.3.1.16). Catalysed by acetyl-CoA acyltransferase: Bsp3421_002154, Bsp3421_004012.
- Malonyl-CoA <=> Dodecanoyl-[acyl-carrier protein]. Malonyl-CoA + Acetyl-CoA <=> Dodecanoyl-[acyl-carrier protein] (R11671). Catalysed by 3-oxoacyl-[acyl-carrier protein] reductase: Bsp3421_002683, fabG (Bsp3421_003540), Bsp3421_005112; enoyl-[acyl-carrier protein] reductase I: fabI (Bsp3421_003824); [acyl-carrier-protein] S-malonyltransferase: fabD, mdcH.
- Pyruvate <=> Phosphoenolpyruvate. ATP + Pyruvate <=> ADP + Phosphoenolpyruvate (R00200, EC 2.7.1.40). Catalysed by pyruvate kinase: pyk (Bsp3421_005323).
- Pyruvate <=> Acetyl-CoA. Pyruvate + CoA + NAD+ <=> Acetyl-CoA + CO2 + NADH + H+ (R00209, EC 1.2.1.104). Catalysed by pyruvate dehydrogenase E1 component: aceE (Bsp3421_004712); dihydrolipoyl dehydrogenase: lpdA; pyruvate dehydrogenase E2 component (dihydrolipoyllysine-residue acetyltransferase): aceF (Bsp3421_004711).
- Oxaloacetate <=> Phosphoenolpyruvate. GTP + Oxaloacetate <=> GDP + Phosphoenolpyruvate + CO2 (R00431, EC 4.1.1.32). Catalysed by phosphoenolpyruvate carboxykinase (GTP): Bsp3421_003716.
- Oxaloacetate <=> Phosphoenolpyruvate. ITP + Oxaloacetate <=> IDP + Phosphoenolpyruvate + CO2 (R00726, EC 4.1.1.32). Catalysed by phosphoenolpyruvate carboxykinase (GTP): Bsp3421_003716.
- Sinapyl alcohol <=> Syringyl lignin (R03919, EC 1.11.1.21). Catalysed by catalase-peroxidase: katG (Bsp3421_000671).
- L-Tyrosine <=> 3-(4-Hydroxyphenyl)pyruvate. L-Tyrosine + 2-Oxoglutarate <=> 3-(4-Hydroxyphenyl)pyruvate + L-Glutamate (R00734, EC 2.6.1.57). Catalysed by aromatic-amino-acid transaminase: Bsp3421_001834, Bsp3421_003019.
- Coniferyl alcohol <=> Guaiacyl lignin (R02596, EC 1.11.1.21). Catalysed by catalase-peroxidase: katG.
- 4-Coumaryl alcohol <=> p-Hydroxyphenyl lignin (R04007, EC 1.11.1.21). Catalysed by catalase-peroxidase: katG.
- Dimethylallyl diphosphate <=> tRNA containing 6-isopentenyladenosine. Dimethylallyl diphosphate + tRNA adenine <=> Diphosphate + tRNA containing 6-isopentenyladenosine (R01122, EC 2.5.1.75). Catalysed by tRNA dimethylallyltransferase: miaA (Bsp3421_006667).
- Isochorismate <=> (2S,3S)-2,3-Dihydro-2,3-dihydroxybenzoate. Isochorismate + H2O <=> (2S,3S)-2,3-Dihydro-2,3-dihydroxybenzoate + Pyruvate (R03037, EC 3.3.2.1). Catalysed by bifunctional isochorismate lyase / aryl carrier protein: Bsp3421_004451.
- 2,3-Dihydroxybenzoate <=> Enterochelin. 6 ATP + 3 2,3-Dihydroxybenzoate + 3 L-Serine <=> Enterochelin + 6 AMP + 6 Diphosphate (R07644, EC 6.3.2.14). Catalysed by bifunctional isochorismate lyase / aryl carrier protein: Bsp3421_004451.
- 2-Oxoglutarate <=> Succinyl-CoA. 2-Oxoglutarate + CoA + NAD+ <=> Succinyl-CoA + CO2 + NADH + H+ (R08549, EC 1.2.1.105). Catalysed by dihydrolipoyl dehydrogenase: lpdA; 2-oxoglutarate dehydrogenase E2 component (dihydrolipoamide succinyltransferase): odhB (Bsp3421_004499).
- L-Glutamate <=> L-Glutamyl 5-phosphate. ATP + L-Glutamate <=> ADP + L-Glutamyl 5-phosphate (R00239, EC 2.7.2.11). Catalysed by glutamate 5-kinase: proB (Bsp3421_006487).
- L-Glutamate <=> N-Acetyl-L-glutamate. Acetyl-CoA + L-Glutamate <=> CoA + N-Acetyl-L-glutamate (R00259, EC 2.3.1.1). Catalysed by amino-acid N-acetyltransferase: argA (Bsp3421_004740).
- N-Acetyl-L-glutamate <=> N-Acetyl-L-glutamate 5-phosphate. ATP + N-Acetyl-L-glutamate <=> ADP + N-Acetyl-L-glutamate 5-phosphate (R02649, EC 2.7.2.8). Catalysed by acetylglutamate kinase: argB (Bsp3421_005861).
- Uroporphyrinogen I <=> Coproporphyrinogen I. Uroporphyrinogen I <=> Coproporphyrinogen I + 4 CO2 (R04972, EC 4.1.1.37). Catalysed by uroporphyrinogen decarboxylase: hemE.
- Heme <=> Heme O. Heme + H2O + trans,trans-Farnesyl diphosphate <=> Heme O + Diphosphate (R07411, EC 2.5.1.141). Catalysed by heme o synthase: cyoE (Bsp3421_005586).
- Heme O <=> Heme A. Heme O + H2O + 2 Acceptor <=> Heme A + 2 Reduced acceptor (R07412, EC 1.17.99.9). Catalysed by heme a synthase: Bsp3421_005587.
- L-Serine <=> O-Phospho-L-serine. O-Phospho-L-serine + H2O <=> L-Serine + Orthophosphate (R00582, EC 3.1.3.3). Catalysed by phosphoserine phosphatase: serB (Bsp3421_004139).
- O-Phospho-L-serine <=> 3-Phosphonooxypyruvate. O-Phospho-L-serine + 2-Oxoglutarate <=> 3-Phosphonooxypyruvate + L-Glutamate (R04173, EC 2.6.1.52). Catalysed by phosphoserine aminotransferase: serC (Bsp3421_003345), serC (Bsp3421_003448).
- 2-(2'-Methylthio)ethylmalic acid <=> 3-(2'-Methylthio)ethylmalic acid (R08620, EC 4.2.1.170). Catalysed by 3-isopropylmalate/(R)-2-methylmalate dehydratase large subunit: leuC.
- 2-Phospho-D-glycerate <=> Phosphoenolpyruvate. 2-Phospho-D-glycerate <=> Phosphoenolpyruvate + H2O (R00658, EC 4.2.1.11). Catalysed by enolase 1/2/3: eno (Bsp3421_004682).
- 2-Phospho-D-glycerate <=> 3-Phospho-D-glycerate (R01518, EC 5.4.2.11). Catalysed by 2,3-bisphosphoglycerate-dependent phosphoglycerate mutase: gpmA (Bsp3421_005606).
- Ammonia <=> L-Glutamine. L-Glutamine + H2O <=> L-Glutamate + Ammonia (R00256, EC 6.3.5.5). Catalysed by carbamoyl-phosphate synthase large subunit: carB; carbamoyl-phosphate synthase small subunit: carA.
- L-Proline <=> (S)-1-Pyrroline-5-carboxylate. L-Proline + NAD+ <=> (S)-1-Pyrroline-5-carboxylate + NADH + H+ (R01248, EC 1.5.1.2). Catalysed by pyrroline-5-carboxylate reductase: proC (Bsp3421_006633).
- L-Proline <=> (S)-1-Pyrroline-5-carboxylate. L-Proline + NADP+ <=> (S)-1-Pyrroline-5-carboxylate + NADPH + H+ (R01251, EC 1.5.1.2). Catalysed by pyrroline-5-carboxylate reductase: proC.
- L-Proline <=> (S)-1-Pyrroline-5-carboxylate. L-Proline + Quinone <=> (S)-1-Pyrroline-5-carboxylate + Hydroquinone (R01253, EC 1.5.5.2). Catalysed by RHH-type transcriptional regulator, proline utilization regulon repressor / proline dehydrogenase / delta 1-pyrroline-5-carboxylate dehydrogenase: putA (Bsp3421_006058).
- ATP + Glycerol <=> ADP + sn-Glycerol 3-phosphate (R00847, EC 2.7.1.30). Catalysed by glycerol kinase: glpK (Bsp3421_005396).
- Links D-Glyceraldehyde and D-Glycerate. D-Glyceraldehyde + NAD+ + H2O <=> D-Glycerate + NADH + H+ (R01752, EC 1.2.1.3). Catalysed by aldehyde dehydrogenase (NAD+): Bsp3421_000473.
- Phosphatidylcholine <=> 1,2-Diacyl-sn-glycerol. Phosphatidylcholine + H2O <=> 1,2-Diacyl-sn-glycerol + Choline phosphate (R01312, EC 3.1.4.3). Catalysed by phospholipase C: Bsp3421_001802, Bsp3421_002098.
- Phosphatidylethanolamine <=> 1,2-Diacyl-sn-glycerol. Phosphatidylethanolamine + H2O <=> 1,2-Diacyl-sn-glycerol + Ethanolamine phosphate (R02052, EC 3.1.4.3). Catalysed by phospholipase C: Bsp3421_001802, Bsp3421_002098.
- ADP <=> ATP. ATP + NDP <=> ADP + Nucleoside triphosphate (R00331, EC 2.7.4.6). Catalysed by nucleoside-diphosphate kinase: ndk (Bsp3421_004099).
- N-Acetyl-L-glutamate 5-semialdehyde <=> N-Acetyl-L-glutamate 5-phosphate. N-Acetyl-L-glutamate 5-semialdehyde + Orthophosphate + NADP+ <=> N-Acetyl-L-glutamate 5-phosphate + NADPH + H+ (R03443, EC 1.2.1.38). Catalysed by N-acetyl-gamma-glutamyl-phosphate reductase: argC (Bsp3421_006201).
- S-Adenosylmethioninamine + Putrescine <=> Spermidine. S-Adenosylmethioninamine + Putrescine <=> 5'-Methylthioadenosine + Spermidine (R01920, EC 2.5.1.16). Catalysed by spermidine synthase: speE (Bsp3421_006538).
- sn-Glycerol 3-phosphate <=> Glycerone phosphate. sn-Glycerol 3-phosphate + FAD <=> Glycerone phosphate + FADH2 (R00848, EC 1.1.5.3). Catalysed by glycerol-3-phosphate dehydrogenase: glpD (Bsp3421_005395).
- sn-Glycerol 3-phosphate <=> 1-Acyl-sn-glycerol 3-phosphate. Acyl phosphate + sn-Glycerol 3-phosphate <=> 1-Acyl-sn-glycerol 3-phosphate + Orthophosphate (R12241, EC 2.3.1.275). Catalysed by acyl phosphate:glycerol-3-phosphate acyltransferase: plsY (Bsp3421_005257).
- D-Ribulose 5-phosphate <=> D-Xylulose 5-phosphate (R01529, EC 5.1.3.1). Catalysed by ribulose-phosphate 3-epimerase: rpe (Bsp3421_006433).
- 2-Polyprenyl-6-methoxy-1,4-benzoquinone <=> 2-Polyprenyl-3-methyl-6-methoxy-1,4-benzoquinone. 2-Polyprenyl-6-methoxy-1,4-benzoquinone + S-Adenosyl-L-methionine <=> 2-Polyprenyl-3-methyl-6-methoxy-1,4-benzoquinone + S-Adenosyl-L-homocysteine (R08774). Catalysed by demethylmenaquinone methyltransferase / 2-methoxy-6-polyprenyl-1,4-benzoquinol methylase: ubiE.
- D-Fructose 1,6-bisphosphate <=> Glycerone phosphate + D-Glyceraldehyde 3-phosphate (R01068, EC 4.1.2.13). Catalysed by fructose-bisphosphate aldolase, class II: fba (Bsp3421_005322); fructose-bisphosphate aldolase / 2-amino-3,7-dideoxy-D-threo-hept-6-ulosonate synthase: Bsp3421_002909.
- D-Glyceraldehyde 3-phosphate <=> Glycerone phosphate (R01015, EC 5.3.1.1). Catalysed by triosephosphate isomerase (TIM): tpiA (Bsp3421_004872).
- D-Glyceraldehyde 3-phosphate <=> 3-Phospho-D-glyceroyl phosphate. D-Glyceraldehyde 3-phosphate + Orthophosphate + NAD+ <=> 3-Phospho-D-glyceroyl phosphate + NADH + H+ (R01061, EC 1.2.1.12). Catalysed by glyceraldehyde 3-phosphate dehydrogenase (phosphorylating): gap (Bsp3421_006540).
- D-Glyceraldehyde 3-phosphate + D-Fructose 6-phosphate <=> D-Erythrose 4-phosphate + D-Xylulose 5-phosphate. D-Fructose 6-phosphate + D-Glyceraldehyde 3-phosphate <=> D-Erythrose 4-phosphate + D-Xylulose 5-phosphate (R01067, EC 2.2.1.1). Catalysed by transketolase: Bsp3421_000775, tkt (Bsp3421_006539).
- D-Glyceraldehyde 3-phosphate + Sedoheptulose 7-phosphate <=> D-Xylulose 5-phosphate + D-Ribose 5-phosphate. Sedoheptulose 7-phosphate + D-Glyceraldehyde 3-phosphate <=> D-Ribose 5-phosphate + D-Xylulose 5-phosphate (R01641, EC 2.2.1.1). Catalysed by transketolase: Bsp3421_000775, tkt.
- D-Ribose 5-phosphate <=> D-Ribulose 5-phosphate (R01056, EC 5.3.1.6). Catalysed by ribose 5-phosphate isomerase A: rpiA (Bsp3421_004440); ribose 5-phosphate isomerase B: rpiB (Bsp3421_001168).
- D-Glyceraldehyde 3-phosphate + Sedoheptulose 7-phosphate <=> D-Erythrose 4-phosphate + D-Fructose 6-phosphate. Sedoheptulose 7-phosphate + D-Glyceraldehyde 3-phosphate <=> D-Erythrose 4-phosphate + D-Fructose 6-phosphate (R08575, EC 2.2.1.2). Catalysed by transaldolase: tal (Bsp3421_004964).
- L-Aspartate 4-semialdehyde + 6-Deoxy-5-ketofructose 1-phosphate <=> 2-Amino-3,7-dideoxy-D-threo-hept-6-ulosonic acid. L-Aspartate 4-semialdehyde + 6-Deoxy-5-ketofructose 1-phosphate <=> 2-Amino-3,7-dideoxy-D-threo-hept-6-ulosonic acid + Hydroxypyruvaldehyde phosphate (R08568, EC 2.2.1.10). Catalysed by fructose-bisphosphate aldolase / 2-amino-3,7-dideoxy-D-threo-hept-6-ulosonate synthase: Bsp3421_002909.
- 2-Oxoadipate <=> Glutaryl-CoA. 2-Oxoadipate + CoA + NAD+ <=> Glutaryl-CoA + CO2 + NADH + H+ (R01933, EC 1.2.1.-). Catalysed by dihydrolipoyl dehydrogenase: lpdA; 2-oxoglutarate dehydrogenase E2 component (dihydrolipoamide succinyltransferase): odhB.
- Cephalosporin C <=> (7R)-7-(5-Carboxy-5-oxopentanoyl)aminocephalosporinate. Cephalosporin C + H2O + Oxygen <=> (7R)-7-(5-Carboxy-5-oxopentanoyl)aminocephalosporinate + Ammonia + Hydrogen peroxide (R07400, EC 1.4.3.3). Catalysed by D-amino-acid oxidase: Bsp3421_000011.
- Indole <=> L-Tryptophan. L-Serine + Indole <=> L-Tryptophan + H2O (R00674, EC 4.2.1.20). Catalysed by tryptophan synthase alpha chain: trpA.
- Agmatine <=> Putrescine. Agmatine + H2O <=> Putrescine + Urea (R01157, EC 3.5.3.11). Catalysed by agmatinase: speB (Bsp3421_001957).
- Isocitrate <=> Oxalosuccinate. Isocitrate + NADP+ <=> Oxalosuccinate + NADPH + H+ (R01899, EC 1.1.1.42). Catalysed by isocitrate dehydrogenase: Bsp3421_005200.
- Oxalosuccinate <=> 2-Oxoglutarate. Oxalosuccinate <=> 2-Oxoglutarate + CO2 (R00268, EC 1.1.1.42). Catalysed by isocitrate dehydrogenase: Bsp3421_005200.
- (S)-Malate <=> Fumarate. (S)-Malate <=> Fumarate + H2O (R01082, EC 4.2.1.2). Catalysed by fumarate hydratase, class II: fumC (Bsp3421_003507).
- D-Glucose 1-phosphate <=> alpha-D-Glucose 6-phosphate (R00959, EC 5.4.2.2). Catalysed by phosphoglucomutase: pgm (Bsp3421_000224).
- alpha-D-Glucose 6-phosphate <=> beta-D-Glucose 6-phosphate (R02739, EC 5.3.1.9). Catalysed by glucose-6-phosphate isomerase: pgi (Bsp3421_003999).
- beta-D-Glucose 6-phosphate <=> D-Glucono-1,5-lactone 6-phosphate. beta-D-Glucose 6-phosphate + NADP+ <=> D-Glucono-1,5-lactone 6-phosphate + NADPH + H+ (R02736, EC 1.1.1.363, 1.1.1.49). Catalysed by glucose-6-phosphate 1-dehydrogenase: zwf (Bsp3421_000534), zwf (Bsp3421_003357).
- D-Glucono-1,5-lactone 6-phosphate <=> 6-Phospho-D-gluconate. D-Glucono-1,5-lactone 6-phosphate + H2O <=> 6-Phospho-D-gluconate (R02035, EC 3.1.1.31). Catalysed by 6-phosphogluconolactonase: pgl (Bsp3421_003356).
- 6-Phospho-D-gluconate <=> D-Ribulose 5-phosphate. 6-Phospho-D-gluconate + NADP+ <=> D-Ribulose 5-phosphate + CO2 + NADPH + H+ (R01528, EC 1.1.1.44). Catalysed by 6-phosphogluconate dehydrogenase: gndA (Bsp3421_002793).
- 6-Phospho-D-gluconate <=> D-Ribulose 5-phosphate. 6-Phospho-D-gluconate + NAD+ <=> D-Ribulose 5-phosphate + CO2 + NADH + H+ (R10221, EC 1.1.1.343). Catalysed by 6-phosphogluconate dehydrogenase: gndA.
- beta-D-Glucose 6-phosphate <=> D-Glucono-1,5-lactone 6-phosphate. beta-D-Glucose 6-phosphate + NAD+ <=> D-Glucono-1,5-lactone 6-phosphate + NADH + H+ (R10907, EC 1.1.1.363). Catalysed by glucose-6-phosphate 1-dehydrogenase: zwf.
- alpha-D-Glucose 6-phosphate <=> beta-D-Fructose 6-phosphate (R02740, EC 5.3.1.9). Catalysed by glucose-6-phosphate isomerase: pgi.
- alpha-D-Glucose 6-phosphate <=> D-Fructose 6-phosphate (R13199, EC 5.3.1.9). Catalysed by glucose-6-phosphate isomerase: pgi.
- D-Glucose 1-phosphate <=> D-Glucose 6-phosphate (R08639, EC 5.4.2.2). Catalysed by phosphoglucomutase: pgm.
- D-Glucose 6-phosphate <=> D-Glucose. ATP + D-Glucose <=> ADP + D-Glucose 6-phosphate (R00299, EC 2.7.1.2). Catalysed by glucokinase: Bsp3421_003355.
- D-Gluconic acid <=> 6-Phospho-D-gluconate. ATP + D-Gluconic acid <=> ADP + 6-Phospho-D-gluconate (R01737, EC 2.7.1.12). Catalysed by gluconokinase: Bsp3421_006565.
- D-Glucose 6-phosphate <=> D-Fructose 6-phosphate (R00771, EC 5.3.1.9). Catalysed by glucose-6-phosphate isomerase: pgi.
- 2-Deoxy-scyllo-inosose <=> 2-Deoxy-scyllo-inosamine. 2-Deoxy-scyllo-inosose + L-Glutamine <=> 2-Deoxy-scyllo-inosamine + 2-Oxoglutaramate (R08890, EC 2.6.1.100). Catalysed by L-glutamine:2-deoxy-scyllo-inosose/3-amino-2,3-dideoxy-scyllo-inosose aminotransferase: Bsp3421_000306.
- 3-Amino-2,3-dideoxy-scyllo-inosose <=> 2-Deoxystreptamine. 3-Amino-2,3-dideoxy-scyllo-inosose + L-Glutamine <=> 2-Deoxystreptamine + 2-Oxoglutaramate (R08891, EC 2.6.1.101). Catalysed by L-glutamine:2-deoxy-scyllo-inosose/3-amino-2,3-dideoxy-scyllo-inosose aminotransferase: Bsp3421_000306.
- alpha,alpha-Trehalose <=> D-Glucose. alpha,alpha-Trehalose + H2O <=> 2 D-Glucose (R00010, EC 3.2.1.28). Catalysed by alpha,alpha-trehalase: treA (Bsp3421_001691).
- Succinate <=> Succinyl-CoA. ATP + Succinate + CoA <=> ADP + Orthophosphate + Succinyl-CoA (R00405, EC 6.2.1.5). Catalysed by succinyl-CoA synthetase alpha subunit: sucD (Bsp3421_005342); succinyl-CoA synthetase beta subunit: sucC (Bsp3421_005343).
- Succinate <=> Fumarate. Quinone + Succinate <=> Hydroquinone + Fumarate (R02164, EC 1.3.5.1). Catalysed by succinate dehydrogenase flavoprotein subunit: sdhA (Bsp3421_002763); succinate dehydrogenase iron-sulfur subunit: Bsp3421_002762; succinate dehydrogenase cytochrome b subunit: sdhC (Bsp3421_002765); succinate dehydrogenase membrane anchor subunit: sdhD (Bsp3421_002764).
- L-Threonine <=> Glycine. L-Threonine <=> Glycine + Acetaldehyde (R00751, EC 4.1.2.48). Catalysed by threonine aldolase: ltaE (Bsp3421_001148).
- Fe-coproporphyrin III <=> Coproporphyrin III. Fe-coproporphyrin III + 2 H+ <=> Coproporphyrin III + Fe2+ (R11329, EC 4.99.1.9). Catalysed by protoporphyrin/coproporphyrin ferrochelatase: hemH.
- Aminofructose 6-phosphate <=> Iminoerythrose 4-phosphate. Aminofructose 6-phosphate + D-Ribose 5-phosphate <=> Iminoerythrose 4-phosphate + Sedoheptulose 7-phosphate (R06590, EC 2.2.1.1). Catalysed by transketolase: Bsp3421_000775, tkt.
- AMP <=> ADP. ATP + AMP <=> 2 ADP (R00127, EC 2.7.4.3). Catalysed by adenylate kinase: adk (Bsp3421_005248).
- IMP <=> 1-(5'-Phosphoribosyl)-5-formamido-4-imidazolecarboxamide. IMP + H2O <=> 1-(5'-Phosphoribosyl)-5-formamido-4-imidazolecarboxamide (R01127, EC 3.5.4.10). Catalysed by phosphoribosylaminoimidazolecarboxamide formyltransferase / IMP cyclohydrolase: purH (Bsp3421_006592).
- IMP <=> Xanthosine 5'-phosphate. IMP + NAD+ + H2O <=> Xanthosine 5'-phosphate + NADH + H+ (R01130, EC 1.1.1.205). Catalysed by IMP dehydrogenase: guaB (Bsp3421_003898).
- Xanthosine 5'-phosphate <=> Xanthosine. Xanthosine 5'-phosphate + H2O <=> Xanthosine + Orthophosphate (R02719, EC 3.1.3.5). Catalysed by 5'/3'-nucleotidase: surE (Bsp3421_004092).
- Sulfate <=> Adenylyl sulfate. ATP + Sulfate <=> Diphosphate + Adenylyl sulfate (R00529, EC 2.7.7.4). Catalysed by sulfate adenylyltransferase subunit 2: cysD (Bsp3421_005139).
- L-Asparagine <=> L-Aspartate. ATP + L-Aspartate + L-Glutamine + H2O <=> AMP + Diphosphate + L-Asparagine + L-Glutamate (R00578, EC 6.3.5.4). Catalysed by asparagine synthase (glutamine-hydrolysing): Bsp3421_000768.
- N-Acetylornithine <=> L-Ornithine. N-Acetylornithine + H2O <=> Acetate + L-Ornithine (R00669, EC 3.5.1.16). Catalysed by acetylornithine deacetylase: argE (Bsp3421_000622), argE (Bsp3421_003945).
- 5-Phosphoribosylamine <=> 5-Phospho-alpha-D-ribose 1-diphosphate. 5-Phosphoribosylamine + Diphosphate + L-Glutamate <=> L-Glutamine + 5-Phospho-alpha-D-ribose 1-diphosphate + H2O (R01072, EC 2.4.2.14). Catalysed by amidophosphoribosyltransferase: purF (Bsp3421_002717).
- beta-D-Glucose <=> beta-D-Glucose 6-phosphate. ATP + beta-D-Glucose <=> ADP + beta-D-Glucose 6-phosphate (R01600, EC 2.7.1.2). Catalysed by glucokinase: Bsp3421_003355.
- Apo-[acyl-carrier protein] <=> Acyl-carrier protein. CoA + Apo-[acyl-carrier protein] <=> Adenosine 3',5'-bisphosphate + Acyl-carrier protein (R01625, EC 2.7.8.7). Catalysed by holo-[acyl-carrier protein] synthase: acpS (Bsp3421_003555).
- alpha-D-Glucose <=> alpha-D-Glucose 6-phosphate. ATP + alpha-D-Glucose <=> ADP + alpha-D-Glucose 6-phosphate (R01786, EC 2.7.1.2). Catalysed by glucokinase: Bsp3421_003355.
- N-Acetylornithine <=> N-Acetyl-L-glutamate 5-semialdehyde. N-Acetylornithine + 2-Oxoglutarate <=> N-Acetyl-L-glutamate 5-semialdehyde + L-Glutamate (R02283, EC 2.6.1.11). Catalysed by acetylornithine/N-succinyldiaminopimelate aminotransferase: Bsp3421_005169.
- 5-Phosphoribosylamine <=> 5'-Phosphoribosylglycinamide. ATP + 5-Phosphoribosylamine + Glycine <=> ADP + Orthophosphate + 5'-Phosphoribosylglycinamide (R04144, EC 6.3.4.13). Catalysed by phosphoribosylamine---glycine ligase: purD (Bsp3421_004916).
- 5'-Phosphoribosylglycinamide <=> 5'-Phosphoribosyl-N-formylglycinamide. 10-Formyltetrahydrofolate + 5'-Phosphoribosylglycinamide <=> Tetrahydrofolate + 5'-Phosphoribosyl-N-formylglycinamide (R04325, EC 2.1.2.2). Catalysed by phosphoribosylglycinamide formyltransferase 1: purN (Bsp3421_005188).
- 5'-Phosphoribosyl-N-formylglycinamide <=> 2-(Formamido)-N1-(5'-phosphoribosyl)acetamidine. ATP + 5'-Phosphoribosyl-N-formylglycinamide + L-Glutamine + H2O <=> ADP + Orthophosphate + 2-(Formamido)-N1-(5'-phosphoribosyl)acetamidine + L-Glutamate (R04463, EC 6.3.5.3). Catalysed by phosphoribosylformylglycinamidine synthase: purL (Bsp3421_004002).
- 2-(Formamido)-N1-(5'-phosphoribosyl)acetamidine <=> Aminoimidazole ribotide. ATP + 2-(Formamido)-N1-(5'-phosphoribosyl)acetamidine <=> ADP + Orthophosphate + Aminoimidazole ribotide (R04208, EC 6.3.3.1). Catalysed by phosphoribosylformylglycinamidine cyclo-ligase: purM (Bsp3421_006666).
- 5-Carboxyamino-1-(5-phospho-D-ribosyl)imidazole <=> 1-(5-Phospho-D-ribosyl)-5-amino-4-imidazolecarboxylate (R07405, EC 5.4.99.18). Catalysed by 5-(carboxyamino)imidazole ribonucleotide mutase: purE (Bsp3421_005320).
- 1-(5-Phospho-D-ribosyl)-5-amino-4-imidazolecarboxylate <=> 1-(5'-Phosphoribosyl)-5-amino-4-(N-succinocarboxamide)-imidazole. ATP + 1-(5-Phospho-D-ribosyl)-5-amino-4-imidazolecarboxylate + L-Aspartate <=> ADP + Orthophosphate + 1-(5'-Phosphoribosyl)-5-amino-4-(N-succinocarboxamide)-imidazole (R04591, EC 6.3.2.6). Catalysed by phosphoribosylaminoimidazole-succinocarboxamide synthase: Bsp3421_005321.
- 1-(5'-Phosphoribosyl)-5-amino-4-(N-succinocarboxamide)-imidazole <=> 1-(5'-Phosphoribosyl)-5-amino-4-imidazolecarboxamide. 1-(5'-Phosphoribosyl)-5-amino-4-(N-succinocarboxamide)-imidazole <=> Fumarate + 1-(5'-Phosphoribosyl)-5-amino-4-imidazolecarboxamide (R04559, EC 4.3.2.2). Catalysed by adenylosuccinate lyase: purB (Bsp3421_006568).
- 1-(5'-Phosphoribosyl)-5-amino-4-imidazolecarboxamide <=> 1-(5'-Phosphoribosyl)-5-formamido-4-imidazolecarboxamide. 10-Formyltetrahydrofolate + 1-(5'-Phosphoribosyl)-5-amino-4-imidazolecarboxamide <=> Tetrahydrofolate + 1-(5'-Phosphoribosyl)-5-formamido-4-imidazolecarboxamide (R04560, EC 2.1.2.3). Catalysed by phosphoribosylaminoimidazolecarboxamide formyltransferase / IMP cyclohydrolase: purH.
- 2-Octaprenyl-6-methoxy-1,4-benzoquinone <=> 2-Octaprenyl-3-methyl-6-methoxy-1,4-benzoquinone. 2-Octaprenyl-6-methoxy-1,4-benzoquinone + S-Adenosyl-L-methionine <=> 2-Octaprenyl-3-methyl-6-methoxy-1,4-benzoquinone + S-Adenosyl-L-homocysteine (R04990). Catalysed by demethylmenaquinone methyltransferase / 2-methoxy-6-polyprenyl-1,4-benzoquinol methylase: ubiE.
- 2-Octaprenyl-3-methyl-5-hydroxy-6-methoxy-1,4-benzoquinone <=> Ubiquinone-8. 2-Octaprenyl-3-methyl-5-hydroxy-6-methoxy-1,4-benzoquinone + S-Adenosyl-L-methionine <=> Ubiquinone-8 + S-Adenosyl-L-homocysteine (R05614, EC 2.1.1.64). Catalysed by 2-polyprenyl-6-hydroxyphenyl methylase / 3-demethylubiquinone-9 3-methyltransferase: ubiG.
- alpha,alpha'-Trehalose 6-phosphate <=> alpha,alpha-Trehalose. alpha,alpha'-Trehalose 6-phosphate + H2O <=> alpha,alpha-Trehalose + Orthophosphate (R02778, EC 3.1.3.12). Catalysed by trehalose 6-phosphate phosphatase: otsB (Bsp3421_003603).
- Prephytoene diphosphate <=> all-trans-Phytoene + Diphosphate (R07270, EC 2.5.1.32). Catalysed by 15-cis-phytoene synthase: hpnD.
- Enzyme N6-(dihydrolipoyl)lysine + NAD+ <=> Enzyme N6-(lipoyl)lysine + NADH + H+ (R07618, EC 1.8.1.4). Catalysed by dihydrolipoyl dehydrogenase: lpdA.

Other genes on the map:
- plsX (Bsp3421_003537): phosphate acyltransferase [K03621; EC 2.3.1.274]

Modules complete in this genome:
- Valine/isoleucine biosynthesis, pyruvate => valine / 2-oxobutanoate => isoleucine (M00019)
- Cysteine biosynthesis, serine => cysteine (M00021)
- Shikimate pathway, phosphoenolpyruvate + erythrose-4P => chorismate (M00022)
- Tryptophan biosynthesis, chorismate => tryptophan (M00023)
- Phenylalanine biosynthesis, chorismate => phenylpyruvate => phenylalanine (M00024)
- Riboflavin biosynthesis, plants and bacteria, GTP => riboflavin/FMN/FAD (M00125)
- Histidine biosynthesis, PRPP => histidine (M00026)
- Glyoxylate cycle (M00012)
- Ubiquinone biosynthesis, prokaryotes, chorismate (+ polyprenyl-PP) => ubiquinol (M00117)
- Pantothenate biosynthesis, valine/L-aspartate => pantothenate (M00119)
- Leucine biosynthesis, 2-oxoisovalerate => 2-oxoisocaproate (M00432)
- dTDP-L-Rha biosynthesis, Glc-1P => dTDP-L-Rha (M00793)
